A KEGG organism pathway
Organism: Marinomonas mediterranea (Prokaryotes > Bacteria > other Gammaproteobacteria > Marinomonas)
The steps and any description are KEGG's general ones. This genome's genes are matched to them by orthology.
Only part of this genome's gene assignments is listed here. (part 2 of 2)

[Further reactions]
- 4-Aminobutanoate <=> Succinate semialdehyde. 4-Aminobutanoate + 2-Oxoglutarate <=> Succinate semialdehyde + L-Glutamate (R01648, EC 2.6.1.19). Catalysed by 4-aminobutyrate aminotransferase / (S)-3-amino-2-methylpropionate transaminase / 5-aminovalerate transaminase: Marme_0046.
- L-Glutamate <=> L-Glutamyl-tRNA(Glu). tRNA(Glu) + L-Glutamate + ATP <=> L-Glutamyl-tRNA(Glu) + Diphosphate + AMP (R05578, EC 6.1.1.17). Catalysed by glutamyl-tRNA synthetase: Marme_1445.
- L-Glutamyl-tRNA(Glu) <=> (S)-4-Amino-5-oxopentanoate. L-Glutamyl-tRNA(Glu) + NADPH + H+ <=> (S)-4-Amino-5-oxopentanoate + tRNA(Glu) + NADP+ (R04109, EC 1.2.1.70). Catalysed by glutamyl-tRNA reductase: Marme_2964.
- (S)-4-Amino-5-oxopentanoate <=> 5-Aminolevulinate. 5-Aminolevulinate <=> (S)-4-Amino-5-oxopentanoate (R02272, EC 5.4.3.8). Catalysed by glutamate-1-semialdehyde 2,1-aminomutase: Marme_3188.
- 5-Aminolevulinate <=> Porphobilinogen. 2 5-Aminolevulinate <=> Porphobilinogen + 2 H2O (R00036, EC 4.2.1.24). Catalysed by porphobilinogen synthase: Marme_3465.
- Porphobilinogen <=> Hydroxymethylbilane. 4 Porphobilinogen + H2O <=> Hydroxymethylbilane + 4 Ammonia (R00084, EC 2.5.1.61). Catalysed by hydroxymethylbilane synthase: Marme_2954.
- Hydroxymethylbilane <=> Uroporphyrinogen III. Hydroxymethylbilane <=> Uroporphyrinogen III + H2O (R03165, EC 4.2.1.75). Catalysed by uroporphyrinogen-III synthase: Marme_2955.
- Uroporphyrinogen III <=> Precorrin 2. 2 S-Adenosyl-L-methionine + Uroporphyrinogen III <=> 2 S-Adenosyl-L-homocysteine + Precorrin 2 (R03194, EC 2.1.1.107). Catalysed by uroporphyrin-III C-methyltransferase: Marme_1352; uroporphyrin-III C-methyltransferase: Marme_2956.
- Isocitrate <=> Glyoxylate. Isocitrate <=> Succinate + Glyoxylate (R00479, EC 4.1.3.1). Catalysed by isocitrate/methylisocitrate lyase: Marme_1268.
- 3-Phospho-D-glycerate <=> 3-Phosphonooxypyruvate. 3-Phospho-D-glycerate + NAD+ <=> 3-Phosphonooxypyruvate + NADH + H+ (R01513, EC 1.1.1.95). Catalysed by D-3-phosphoglycerate dehydrogenase / 2-oxoglutarate reductase: Marme_2387, Marme_4005.
- D-Ribose 5-phosphate <=> 5-Phospho-alpha-D-ribose 1-diphosphate. ATP + D-Ribose 5-phosphate <=> AMP + 5-Phospho-alpha-D-ribose 1-diphosphate (R01049, EC 2.7.6.1). Catalysed by ribose-phosphate pyrophosphokinase: Marme_0447, Marme_2457, Marme_2968.
- D-Lysine <=> 6-Amino-2-oxohexanoate. D-Lysine + 2-Oxo acid <=> 6-Amino-2-oxohexanoate + D-Amino acid (R02851, EC 2.6.1.21). Catalysed by D-alanine transaminase: Marme_0086.
- L-Serine <=> O-Acetyl-L-serine. L-Serine + Acetyl-CoA <=> O-Acetyl-L-serine + CoA (R00586, EC 2.3.1.30). Catalysed by serine O-acetyltransferase: Marme_3006.
- Hydrogen sulfide + O-Acetyl-L-serine <=> Acetate + L-Cysteine. O-Acetyl-L-serine + Hydrogen sulfide <=> L-Cysteine + Acetate (R00897, EC 2.5.1.47). Catalysed by cysteine synthase: Marme_1801.
- L-Serine <=> 5,10-Methylenetetrahydromethanopterin. L-Serine + 5,6,7,8-Tetrahydromethanopterin <=> 5,10-Methylenetetrahydromethanopterin + Glycine + H2O (R09099, EC 2.1.2.1). Catalysed by glycine hydroxymethyltransferase: Marme_2177.
- 2-Phospho-D-glycerate <=> 3-Phospho-D-glycerate (R01518, EC 5.4.2.11, 5.4.2.12). Catalysed by 2,3-bisphosphoglycerate-dependent phosphoglycerate mutase: Marme_1387; 2,3-bisphosphoglycerate-independent phosphoglycerate mutase: Marme_3540.
- alpha-D-Glucose 6-phosphate <=> beta-D-Fructose 6-phosphate (R02740, EC 5.3.1.9). Catalysed by glucose-6-phosphate isomerase: Marme_3611.
- Toluate <=> cis-1,2-Dihydroxy-4-methylcyclohexa-3,5-diene-1-carboxylate. Toluate + Oxygen + NADPH + H+ <=> cis-1,2-Dihydroxy-4-methylcyclohexa-3,5-diene-1-carboxylate + NADP+ (R05291, EC 1.14.12.-). Catalysed by benzoate/toluate 1,2-dioxygenase subunit alpha: Marme_1561; benzoate/toluate 1,2-dioxygenase subunit beta: Marme_1560; benzoate/toluate 1,2-dioxygenase reductase component: Marme_1559.
- cis-1,2-Dihydroxy-4-methylcyclohexa-3,5-diene-1-carboxylate <=> 4-Methylcatechol. cis-1,2-Dihydroxy-4-methylcyclohexa-3,5-diene-1-carboxylate + NADP+ <=> 4-Methylcatechol + CO2 + NADPH + H+ (R05293, EC 1.3.1.67). Catalysed by dihydroxycyclohexadiene carboxylate dehydrogenase: Marme_1558.
- 4-Maleylacetoacetate <=> 4-Fumarylacetoacetate (R03181, EC 5.2.1.2). Catalysed by maleylacetoacetate isomerase: Marme_2192, Marme_2409.
- 2,5-Dihydroxybenzoate <=> Maleylpyruvate. 2,5-Dihydroxybenzoate + Oxygen <=> Maleylpyruvate (R02656, EC 1.13.11.4). Catalysed by gentisate 1,2-dioxygenase: Marme_2193.
- 3-Fumarylpyruvate <=> Fumarate + Pyruvate. 3-Fumarylpyruvate + H2O <=> Fumarate + Pyruvate (R01085, EC 3.7.1.20). Catalysed by fumarylpyruvate hydrolase: Marme_2194, Marme_2981.
- 3,4-Dihydroxybenzoate <=> 4-Carboxy-2-hydroxymuconate semialdehyde. 3,4-Dihydroxybenzoate + Oxygen <=> 4-Carboxy-2-hydroxymuconate semialdehyde (R01632, EC 1.13.11.8). Catalysed by protocatechuate 4,5-dioxygenase, alpha chain: Marme_0835.
- Benzoate <=> (1R,6S)-1,6-Dihydroxycyclohexa-2,4-diene-1-carboxylate. Benzoate + NADPH + H+ + Oxygen <=> (1R,6S)-1,6-Dihydroxycyclohexa-2,4-diene-1-carboxylate + NADP+ (R05622, EC 1.14.12.10). Catalysed by benzoate/toluate 1,2-dioxygenase subunit alpha: Marme_1561; benzoate/toluate 1,2-dioxygenase subunit beta: Marme_1560; benzoate/toluate 1,2-dioxygenase reductase component: Marme_1559.
- S-(Hydroxymethyl)glutathione <=> S-Formylglutathione. S-(Hydroxymethyl)glutathione + NAD+ <=> S-Formylglutathione + NADH + H+ (R06983, EC 1.1.1.284). Catalysed by S-(hydroxymethyl)glutathione dehydrogenase / alcohol dehydrogenase: Marme_3396.
- S-Formylglutathione <=> Formate. S-Formylglutathione + H2O <=> Formate + Glutathione (R00527, EC 3.1.2.12). Catalysed by S-formylglutathione hydrolase: Marme_3395.
- Methylamine <=> N-Methyl-L-glutamate. Methylamine + L-Glutamate <=> Ammonia + N-Methyl-L-glutamate (R01586, EC 2.1.1.21). Catalysed by methylamine---glutamate N-methyltransferase subunit A: Marme_2448; methylamine---glutamate N-methyltransferase subunit B: Marme_2447; methylamine---glutamate N-methyltransferase subunit C: Marme_2446.
- 3-Hydroxybenzaldehyde <=> 3-Hydroxybenzoate. 3-Hydroxybenzaldehyde + NAD+ + H2O <=> 3-Hydroxybenzoate + NADH + H+ (R07667, EC 1.2.1.28). Catalysed by benzaldehyde dehydrogenase (NAD): Marme_4049.
- 4-Hydroxybenzaldehyde <=> 4-Hydroxybenzoate. 4-Hydroxybenzaldehyde + NAD+ + H2O <=> 4-Hydroxybenzoate + NADH + H+ (R01293, EC 1.2.1.28). Catalysed by benzaldehyde dehydrogenase (NAD): Marme_4049.
- 2-Hydroxy-5-carboxymethylmuconate semialdehyde <=> 5-Carboxymethyl-2-hydroxymuconate. 2-Hydroxy-5-carboxymethylmuconate semialdehyde + NADP+ + H2O <=> 5-Carboxymethyl-2-hydroxymuconate + NADPH + H+ (R04419, EC 1.1.1.312). Catalysed by 2-hydroxy-4-carboxymuconate semialdehyde hemiacetal dehydrogenase: Marme_0839.
- 3-Hydroxypimeloyl-CoA <=> 3-Oxopimeloyl-CoA. 3-Hydroxypimeloyl-CoA + NAD+ <=> 3-Oxopimeloyl-CoA + NADH + H+ (R05305, EC 1.1.1.35). Catalysed by 3-hydroxyacyl-CoA dehydrogenase / enoyl-CoA hydratase / 3-hydroxybutyryl-CoA epimerase / enoyl-CoA isomerase: Marme_2899.
- 3-Oxopimeloyl-CoA <=> Glutaryl-CoA. 3-Oxopimeloyl-CoA + CoA <=> Glutaryl-CoA + Acetyl-CoA (R05586, EC 2.3.1.16). Catalysed by acetyl-CoA acyltransferase: Marme_2898.
- Urea <=> HCO3- + Ammonia. Urea + 2 H2O <=> HCO3- + 2 Ammonia (R13420, EC 3.5.1.5). Catalysed by urease subunit alpha: Marme_0124; urease subunit beta: Marme_0123; urease subunit gamma: Marme_0122.
- Ammonia <=> L-Glutamine. ATP + L-Glutamate + Ammonia <=> ADP + Orthophosphate + L-Glutamine (R00253, EC 6.3.1.2). Catalysed by glutamine synthetase: Marme_2449, Marme_3526, Marme_3785, Marme_3800.
- Allantoate <=> (S)-Ureidoglycine. Allantoate + H2O <=> (S)-Ureidoglycine + Ammonia + CO2 (R02423, EC 3.5.3.9). Catalysed by allantoate deiminase: Marme_0155.
- (S)-Allantoin <=> (R)(-)-Allantoin (R03925, EC 5.1.99.3). Catalysed by allantoin racemase: Marme_2635.
- Acrylic acid <=> Propenoyl-CoA. Acetyl-CoA + Acrylic acid <=> Acetate + Propenoyl-CoA (R05509, EC 2.8.3.12). Catalysed by glutaconate CoA-transferase, subunit B: Marme_3634.
- Acrylic acid <=> Acrylamide. Acrylic acid + Ammonia <=> Acrylamide + H2O (R05551, EC 3.5.1.4). Catalysed by amidase: Marme_0159.
- 3'-Phosphoadenylyl sulfate <=> Adenylyl sulfate. 3'-Phosphoadenylyl sulfate + H2O <=> Adenylyl sulfate + Orthophosphate (R00508, EC 3.1.3.7). Catalysed by 3'(2'), 5'-bisphosphate nucleotidase: Marme_0018.
- O-Succinyl-L-homoserine + Hydrogen sulfide <=> L-Homocysteine + Succinate (R01288, EC 2.5.1.48, 2.5.1.-). Catalysed by cystathionine gamma-synthase: Marme_3964; O-succinylhomoserine sulfhydrylase: Marme_2080.
- Thiosulfate <=> Sulfite. Thiosulfate + Cyanide ion <=> Sulfite + Thiocyanate (R01931, EC 2.8.1.1). Catalysed by thiosulfate/3-mercaptopyruvate sulfurtransferase: Marme_3287; thiosulfate sulfurtransferase: Marme_1015.
- O-Phospho-L-serine <=> L-Serine. O-Phospho-L-serine + H2O <=> L-Serine + Orthophosphate (R00582, EC 3.1.3.3). Catalysed by phosphoserine phosphatase: Marme_1186.
- Ethanol <=> Acetaldehyde. Ethanol + NAD+ <=> Acetaldehyde + NADH + H+ (R00754, EC 1.1.1.1). Catalysed by alcohol dehydrogenase: Marme_3462; S-(hydroxymethyl)glutathione dehydrogenase / alcohol dehydrogenase: Marme_3396; alcohol dehydrogenase, propanol-preferring: Marme_1200.
- D-Fructose 1-phosphate <=> Glycerone phosphate. D-Fructose 1-phosphate <=> Glycerone phosphate + D-Glyceraldehyde (R02568, EC 4.1.2.13). Catalysed by fructose-bisphosphate aldolase, class II: Marme_2134, Marme_4012.
- D-Glucose 1-phosphate <=> alpha-D-Glucose. D-Glucose 1-phosphate + H2O <=> alpha-D-Glucose + Orthophosphate (R00947, EC 3.1.3.10). Catalysed by glucose-1-phosphatase: Marme_3119.
- D-Glucono-1,5-lactone <=> D-Gluconic acid. D-Glucono-1,5-lactone + H2O <=> D-Gluconic acid (R01519, EC 3.1.1.17). Catalysed by gluconolactonase: Marme_3898.
- beta-D-Glucose <=> beta-D-Glucose 6-phosphate. ATP + beta-D-Glucose <=> ADP + beta-D-Glucose 6-phosphate (R01600, EC 2.7.1.2). Catalysed by glucokinase: Marme_1040.
- alpha-D-Glucose <=> alpha-D-Glucose 6-phosphate. ATP + alpha-D-Glucose <=> ADP + alpha-D-Glucose 6-phosphate (R01786, EC 2.7.1.2). Catalysed by glucokinase: Marme_1040.
- D-Glucose 1-phosphate <=> alpha-D-Glucose 6-phosphate (R00959, EC 5.4.2.2). Catalysed by phosphoglucomutase: Marme_2045.
- L-Homoserine <=> O-Phospho-L-homoserine. ATP + L-Homoserine <=> ADP + O-Phospho-L-homoserine (R01771, EC 2.7.1.39). Catalysed by homoserine kinase type II: Marme_0198.
- O-Phospho-L-homoserine <=> L-Threonine. O-Phospho-L-homoserine + H2O <=> L-Threonine + Orthophosphate (R01466, EC 4.2.3.1). Catalysed by threonine synthase: Marme_0692.
- L-Threonine <=> Glycine. L-Threonine <=> Glycine + Acetaldehyde (R00751, EC 4.1.2.48). Catalysed by threonine aldolase: Marme_0311.
- L-Homoserine <=> L-Aspartate 4-semialdehyde. L-Homoserine + NAD+ <=> L-Aspartate 4-semialdehyde + NADH + H+ (R01773, EC 1.1.1.3). Catalysed by homoserine dehydrogenase: Marme_0691, Marme_3969.
- L-Homoserine <=> L-Aspartate 4-semialdehyde. L-Homoserine + NADP+ <=> L-Aspartate 4-semialdehyde + NADPH + H+ (R01775, EC 1.1.1.3). Catalysed by homoserine dehydrogenase: Marme_0691, Marme_3969.
- L-Homoserine <=> O-Succinyl-L-homoserine. Succinyl-CoA + L-Homoserine <=> CoA + O-Succinyl-L-homoserine (R01777, EC 2.3.1.46). Catalysed by homoserine O-acetyltransferase/O-succinyltransferase: Marme_4029.
- Pectin <=> Pectate. Pectin + n H2O <=> n Methanol + Pectate (R02362, EC 3.1.1.11). Catalysed by pectinesterase: Marme_3122.
- epsilon-Caprolactone <=> 6-Hydroxyhexanoic acid. epsilon-Caprolactone + H2O <=> 6-Hydroxyhexanoic acid (R03751, EC 3.1.1.17). Catalysed by gluconolactonase: Marme_3898.
- 2-Carboxy-2,5-dihydro-5-oxofuran-2-acetate <=> 2-Oxo-2,3-dihydrofuran-5-acetate. 2-Carboxy-2,5-dihydro-5-oxofuran-2-acetate <=> 2-Oxo-2,3-dihydrofuran-5-acetate + CO2 (R03470, EC 4.1.1.44). Catalysed by 4-carboxymuconolactone decarboxylase: Marme_0021, Marme_0104, Marme_2439.
- 7-Methyl-3-oxo-6-octenoyl-CoA <=> 5-Methylhex-4-enoyl-CoA + Acetyl-CoA. 7-Methyl-3-oxo-6-octenoyl-CoA + CoA <=> 5-Methylhex-4-enoyl-CoA + Acetyl-CoA (R08091, EC 2.3.1.16). Catalysed by acetyl-CoA acyltransferase: Marme_2898.
- (2E)-5-Methylhexa-2,4-dienoyl-CoA <=> 3-Hydroxy-5-methylhex-4-enoyl-CoA. (2E)-5-Methylhexa-2,4-dienoyl-CoA + H2O <=> 3-Hydroxy-5-methylhex-4-enoyl-CoA (R08093, EC 4.2.1.17). Catalysed by 3-hydroxyacyl-CoA dehydrogenase / enoyl-CoA hydratase / 3-hydroxybutyryl-CoA epimerase / enoyl-CoA isomerase: Marme_2899.
- 3-Hydroxy-5-methylhex-4-enoyl-CoA <=> 5-Methyl-3-oxo-4-hexenoyl-CoA. 3-Hydroxy-5-methylhex-4-enoyl-CoA + NAD+ <=> 5-Methyl-3-oxo-4-hexenoyl-CoA + NADH + H+ (R08094, EC 1.1.1.35). Catalysed by 3-hydroxyacyl-CoA dehydrogenase / enoyl-CoA hydratase / 3-hydroxybutyryl-CoA epimerase / enoyl-CoA isomerase: Marme_2899.
- 5-Methyl-3-oxo-4-hexenoyl-CoA <=> 3-Methylcrotonyl-CoA. 5-Methyl-3-oxo-4-hexenoyl-CoA + CoA <=> 3-Methylcrotonyl-CoA + Acetyl-CoA (R08095, EC 2.3.1.16). Catalysed by acetyl-CoA acyltransferase: Marme_2898.
- O-Phospho-L-serine <=> 3-Phosphonooxypyruvate. O-Phospho-L-serine + 2-Oxoglutarate <=> 3-Phosphonooxypyruvate + L-Glutamate (R04173, EC 2.6.1.52). Catalysed by phosphoserine aminotransferase: Marme_1464.
- Protoanemonin <=> cis-Acetylacrylate. Protoanemonin + H2O <=> cis-Acetylacrylate (R05510, EC 3.1.1.45). Catalysed by carboxymethylenebutenolidase: Marme_3503.
- 2-Hydroxy-2-hydropyrone-4,6-dicarboxylate <=> 2-Pyrone-4,6-dicarboxylate. 2-Hydroxy-2-hydropyrone-4,6-dicarboxylate + NAD+ <=> 2-Pyrone-4,6-dicarboxylate + NADH + H+ (R04278, EC 1.1.1.312). Catalysed by 2-hydroxy-4-carboxymuconate semialdehyde hemiacetal dehydrogenase: Marme_0839.
- 2-Hydroxy-2-hydropyrone-4,6-dicarboxylate <=> 2-Pyrone-4,6-dicarboxylate. 2-Hydroxy-2-hydropyrone-4,6-dicarboxylate + NADP+ <=> 2-Pyrone-4,6-dicarboxylate + NADPH + H+ (R04279, EC 1.1.1.312). Catalysed by 2-hydroxy-4-carboxymuconate semialdehyde hemiacetal dehydrogenase: Marme_0839.
- N-Succinyl-LL-2,6-diaminoheptanedioate <=> N-Succinyl-2-L-amino-6-oxoheptanedioate. N-Succinyl-LL-2,6-diaminoheptanedioate + 2-Oxoglutarate <=> N-Succinyl-2-L-amino-6-oxoheptanedioate + L-Glutamate (R04475, EC 2.6.1.17). Catalysed by N-succinyldiaminopimelate aminotransferase: Marme_1141.
- cis-4-Carboxymethylenebut-2-en-4-olide <=> 2-Maleylacetate. cis-4-Carboxymethylenebut-2-en-4-olide + H2O <=> 2-Maleylacetate (R03893, EC 3.1.1.45). Catalysed by carboxymethylenebutenolidase: Marme_3503.
- Chloroacetaldehyde <=> Chloroacetic acid. Chloroacetaldehyde + NAD+ + H2O <=> Chloroacetic acid + NADH + H+ (R05286, EC 1.2.1.3). Catalysed by aldehyde dehydrogenase (NAD+): Marme_0939, Marme_2465.
- Chloroacetic acid <=> Glycolate. Chloroacetic acid + H2O <=> Glycolate + Hydrochloric acid (R05287, EC 3.8.1.2). Catalysed by 2-haloacid dehalogenase: Marme_2464.
- trans-3-Chloro-2-propene-1-ol <=> trans-3-Chloroallyl aldehyde. trans-3-Chloro-2-propene-1-ol + NAD+ <=> trans-3-Chloroallyl aldehyde + NADH + H+ (R05233, EC 1.1.1.1). Catalysed by alcohol dehydrogenase: Marme_3462; S-(hydroxymethyl)glutathione dehydrogenase / alcohol dehydrogenase: Marme_3396; alcohol dehydrogenase, propanol-preferring: Marme_1200.
- trans-3-Chloroallyl aldehyde <=> trans-3-Chloroacrylic acid. trans-3-Chloroallyl aldehyde + H2O <=> trans-3-Chloroacrylic acid + 2 H+ (R05237, EC 1.2.1.3). Catalysed by aldehyde dehydrogenase (NAD+): Marme_0939, Marme_2465.
- cis-3-Chloro-2-propene-1-ol <=> cis-3-Chloroallyl aldehyde. cis-3-Chloro-2-propene-1-ol + NAD+ <=> cis-3-Chloroallyl aldehyde + NADH + H+ (R05234, EC 1.1.1.1). Catalysed by alcohol dehydrogenase: Marme_3462; S-(hydroxymethyl)glutathione dehydrogenase / alcohol dehydrogenase: Marme_3396; alcohol dehydrogenase, propanol-preferring: Marme_1200.
- cis-3-Chloroallyl aldehyde <=> cis-3-Chloroacrylic acid. cis-3-Chloroallyl aldehyde + H2O <=> cis-3-Chloroacrylic acid + 2 H+ (R05238, EC 1.2.1.3). Catalysed by aldehyde dehydrogenase (NAD+): Marme_0939, Marme_2465.
- Fluorene <=> Fluoren-9-ol. Fluorene + Oxygen + NADH + H+ <=> Fluoren-9-ol + NAD+ + H2O (R05422, EC 1.14.12.12, 1.14.12.-). Catalysed by naphthalene 1,2-dioxygenase ferredoxin component: Marme_2406.
- Fluorene <=> (+)-(3S,4R)-cis-3,4-Dihydroxy-3,4-dihydrofluorene. Fluorene + Oxygen + NADH + H+ <=> (+)-(3S,4R)-cis-3,4-Dihydroxy-3,4-dihydrofluorene + NAD+ (R05423, EC 1.14.12.12). Catalysed by naphthalene 1,2-dioxygenase ferredoxin component: Marme_2406.
- Ethylbenzene <=> Styrene. Ethylbenzene <=> Styrene + 2 H+ (R05424, EC 1.14.12.12). Catalysed by naphthalene 1,2-dioxygenase ferredoxin component: Marme_2406.
- Ethylbenzene <=> (S)-1-Phenylethanol. Ethylbenzene + Oxygen + NADH + H+ <=> (S)-1-Phenylethanol + NAD+ + H2O (R05425, EC 1.14.12.12). Catalysed by naphthalene 1,2-dioxygenase ferredoxin component: Marme_2406.
- Acetophenone <=> 2-Hydroxyacetophenone. 2 Acetophenone + Oxygen <=> 2 2-Hydroxyacetophenone (R05427, EC 1.14.12.12). Catalysed by naphthalene 1,2-dioxygenase ferredoxin component: Marme_2406.
- Benzoylacetyl-CoA <=> Benzoyl-CoA. Benzoylacetyl-CoA + CoA <=> Benzoyl-CoA + Acetyl-CoA (R05506, EC 2.3.1.16). Catalysed by acetyl-CoA acyltransferase: Marme_2898.
- (S)-1-Phenylethanol <=> Acetophenone. (S)-1-Phenylethanol + Oxygen + NADH + H+ <=> Acetophenone + NAD+ + 2 H2O (R05426, EC 1.14.12.12). Catalysed by naphthalene 1,2-dioxygenase ferredoxin component: Marme_2406.
- 4-Chlorocatechol <=> 3-Chloro-cis,cis-muconate. 4-Chlorocatechol + Oxygen <=> 3-Chloro-cis,cis-muconate (R04258, EC 1.13.11.1). Catalysed by catechol 1,2-dioxygenase: Marme_3628.
- Lactoyl-CoA <=> (S)-Lactate. Lactoyl-CoA + Acetate <=> (S)-Lactate + Acetyl-CoA (R05508, EC 2.8.3.1). Catalysed by propionate CoA-transferase: Marme_2605.
- cis-2-Chloro-4-carboxymethylenebut-2-en-1,4-olide <=> 2-Chloromaleylacetate. cis-2-Chloro-4-carboxymethylenebut-2-en-1,4-olide + H2O <=> 2-Chloromaleylacetate (R05511, EC 3.1.1.45). Catalysed by carboxymethylenebutenolidase: Marme_3503.
- trans-4-Carboxymethylenebut-2-en-4-olide <=> 2-Maleylacetate. trans-4-Carboxymethylenebut-2-en-4-olide + H2O <=> 2-Maleylacetate (R06838, EC 3.1.1.45). Catalysed by carboxymethylenebutenolidase: Marme_3503.
- 2,5-Dichloro-carboxymethylenebut-2-en-4-olide <=> 2,5-Dichloro-4-oxohex-2-enedioate. 2,5-Dichloro-carboxymethylenebut-2-en-4-olide + H2O <=> 2,5-Dichloro-4-oxohex-2-enedioate (R06835, EC 3.1.1.45). Catalysed by carboxymethylenebutenolidase: Marme_3503.
- 1-Methylnaphthalene <=> cis-1,2-Dihydroxy-1,2-dihydro-8-methylnaphthalene. 1-Methylnaphthalene + Oxygen + NADH + H+ <=> cis-1,2-Dihydroxy-1,2-dihydro-8-methylnaphthalene + NAD+ (R06909, EC 1.14.12.12). Catalysed by naphthalene 1,2-dioxygenase ferredoxin component: Marme_2406.
- 1-Hydroxymethylnaphthalene <=> 1-Naphthaldehyde. 1-Hydroxymethylnaphthalene + NAD+ <=> 1-Naphthaldehyde + NADH + H+ (R06917, EC 1.1.1.1). Catalysed by alcohol dehydrogenase: Marme_3462; S-(hydroxymethyl)glutathione dehydrogenase / alcohol dehydrogenase: Marme_3396; alcohol dehydrogenase, propanol-preferring: Marme_1200.
- (2-Naphthyl)methanol <=> 2-Naphthaldehyde. (2-Naphthyl)methanol + NAD+ <=> 2-Naphthaldehyde + NADH + H+ (R06927, EC 1.1.1.1). Catalysed by alcohol dehydrogenase: Marme_3462; S-(hydroxymethyl)glutathione dehydrogenase / alcohol dehydrogenase: Marme_3396; alcohol dehydrogenase, propanol-preferring: Marme_1200.
- (2-Naphthyl)methanol <=> cis-1,2-Dihydroxy-1,2-dihydro-7-hydroxymethylnaphthalene. (2-Naphthyl)methanol + Oxygen + NADH + H+ <=> cis-1,2-Dihydroxy-1,2-dihydro-7-hydroxymethylnaphthalene + NAD+ (R06930, EC 1.14.12.12). Catalysed by naphthalene 1,2-dioxygenase ferredoxin component: Marme_2406.
- 2-Methylnaphthalene <=> cis-1,2-Dihydroxy-1,2-dihydro-7-methylnaphthalene. 2-Methylnaphthalene + Oxygen + NADH + H+ <=> cis-1,2-Dihydroxy-1,2-dihydro-7-methylnaphthalene + NAD+ (R06937, EC 1.14.12.12). Catalysed by naphthalene 1,2-dioxygenase ferredoxin component: Marme_2406.
- 2-Phenylacetamide <=> Phenylacetic acid. 2-Phenylacetamide + H2O <=> Phenylacetic acid + Ammonia (R02540, EC 3.5.1.4). Catalysed by amidase: Marme_0159.
- Anthracene <=> Anthracene-cis-1,2-dihydrodiol. Anthracene + Oxygen + NADH + H+ <=> Anthracene-cis-1,2-dihydrodiol + NAD+ (R07704, EC 1.14.12.12). Catalysed by naphthalene 1,2-dioxygenase ferredoxin component: Marme_2406.
- Nitrobenzene <=> Catechol. Nitrobenzene + Oxygen + NADH + H+ <=> Catechol + Nitrite + NAD+ (R07706, EC 1.14.12.23). Catalysed by naphthalene 1,2-dioxygenase ferredoxin component: Marme_2406.
- Benzamide <=> Benzoate. Benzamide + H2O <=> Benzoate + Ammonia (R05590, EC 3.5.1.4). Catalysed by amidase: Marme_0159.
- Trinitrotoluene <=> 4-Hydroxylamino-2,6-dinitrotoluene. Trinitrotoluene + 2 NADPH + 2 H+ <=> 4-Hydroxylamino-2,6-dinitrotoluene + 2 NADP+ + H2O (R08014, EC 1.-.-.-). Catalysed by N-ethylmaleimide reductase: Marme_1530.
- Trinitrotoluene <=> 4-Hydroxylamino-2,6-dinitrotoluene. Trinitrotoluene + 2 NADH + 2 H+ <=> 4-Hydroxylamino-2,6-dinitrotoluene + 2 NAD+ + H2O (R08017, EC 1.-.-.-). Catalysed by N-ethylmaleimide reductase: Marme_1530.
- Trinitrotoluene <=> 2-Hydroxylamino-4,6-dinitrotoluene. Trinitrotoluene + 2 NADH + 2 H+ <=> 2-Hydroxylamino-4,6-dinitrotoluene + 2 NAD+ + H2O (R08042, EC 1.-.-.-). Catalysed by N-ethylmaleimide reductase: Marme_1530.
- 2-Fluorobenzoate <=> 2-Fluorocyclohexadiene-cis,cis-1,2-diol-1-carboxylate. 2-Fluorobenzoate + NADH + H+ + Oxygen <=> 2-Fluorocyclohexadiene-cis,cis-1,2-diol-1-carboxylate + NAD+ (R08100, EC 1.14.12.10). Catalysed by benzoate/toluate 1,2-dioxygenase subunit alpha: Marme_1561; benzoate/toluate 1,2-dioxygenase subunit beta: Marme_1560; benzoate/toluate 1,2-dioxygenase reductase component: Marme_1559.
- 2-Fluorobenzoate <=> 6-Fluorocyclohexadiene-cis,cis-1,2-diol-1-carboxylate. 2-Fluorobenzoate + NADH + H+ + Oxygen <=> 6-Fluorocyclohexadiene-cis,cis-1,2-diol-1-carboxylate + NAD+ (R08101, EC 1.14.12.10). Catalysed by benzoate/toluate 1,2-dioxygenase subunit alpha: Marme_1561; benzoate/toluate 1,2-dioxygenase subunit beta: Marme_1560; benzoate/toluate 1,2-dioxygenase reductase component: Marme_1559.
- 3-Fluorocatechol <=> 2-Fluoro-cis,cis-muconate. 3-Fluorocatechol + Oxygen <=> 2-Fluoro-cis,cis-muconate (R08114, EC 1.13.11.1). Catalysed by catechol 1,2-dioxygenase: Marme_3628.
- 5-Fluoromuconolactone <=> 2-Maleylacetate. 5-Fluoromuconolactone + H2O <=> 2-Maleylacetate + Hydrofluoric acid (R08120, EC 3.1.1.45). Catalysed by carboxymethylenebutenolidase: Marme_3503.
- 4-Fluorocatechol <=> 3-Fluoro-cis,cis-muconate. 4-Fluorocatechol + Oxygen <=> 3-Fluoro-cis,cis-muconate (R08115, EC 1.13.11.1). Catalysed by catechol 1,2-dioxygenase: Marme_3628.
- 4-Fluoromuconolactone <=> 2-Maleylacetate. 4-Fluoromuconolactone + H2O <=> 2-Maleylacetate + Hydrofluoric acid (R08121, EC 3.1.1.45). Catalysed by carboxymethylenebutenolidase: Marme_3503.
- 3-Fluorobenzoate <=> 3-Fluorocyclohexadiene-cis,cis-1,2-diol-1-carboxylate. 3-Fluorobenzoate + NADH + Oxygen + H+ <=> 3-Fluorocyclohexadiene-cis,cis-1,2-diol-1-carboxylate + NAD+ (R08108, EC 1.14.12.10). Catalysed by benzoate/toluate 1,2-dioxygenase subunit alpha: Marme_1561; benzoate/toluate 1,2-dioxygenase subunit beta: Marme_1560; benzoate/toluate 1,2-dioxygenase reductase component: Marme_1559.
- 3-Fluorocyclohexadiene-cis,cis-1,2-diol-1-carboxylate <=> 3-Fluorocatechol. 3-Fluorocyclohexadiene-cis,cis-1,2-diol-1-carboxylate + NAD+ <=> 3-Fluorocatechol + NADH + CO2 + H+ (R08111, EC 1.3.1.25). Catalysed by dihydroxycyclohexadiene carboxylate dehydrogenase: Marme_1558.
- 3-Fluorobenzoate <=> 5-Fluorocyclohexadiene-cis,cis-1,2-diol-1-carboxylate. 3-Fluorobenzoate + NADH + H+ + Oxygen <=> 5-Fluorocyclohexadiene-cis,cis-1,2-diol-1-carboxylate + NAD+ (R08109, EC 1.14.12.10). Catalysed by benzoate/toluate 1,2-dioxygenase subunit alpha: Marme_1561; benzoate/toluate 1,2-dioxygenase subunit beta: Marme_1560; benzoate/toluate 1,2-dioxygenase reductase component: Marme_1559.
- 5-Fluorocyclohexadiene-cis,cis-1,2-diol-1-carboxylate <=> 4-Fluorocatechol. 5-Fluorocyclohexadiene-cis,cis-1,2-diol-1-carboxylate + NAD+ <=> 4-Fluorocatechol + NADH + CO2 + H+ (R08112, EC 1.3.1.25). Catalysed by dihydroxycyclohexadiene carboxylate dehydrogenase: Marme_1558.
- 4-Fluorobenzoate <=> 4-Fluorocyclohexadiene-cis,cis-1,2-diol-1-carboxylate. 4-Fluorobenzoate + NADH + H+ + Oxygen <=> 4-Fluorocyclohexadiene-cis,cis-1,2-diol-1-carboxylate + NAD+ (R08110, EC 1.14.12.10). Catalysed by benzoate/toluate 1,2-dioxygenase subunit alpha: Marme_1561; benzoate/toluate 1,2-dioxygenase subunit beta: Marme_1560; benzoate/toluate 1,2-dioxygenase reductase component: Marme_1559.
- 4-Fluorocyclohexadiene-cis,cis-1,2-diol-1-carboxylate <=> 4-Fluorocatechol. 4-Fluorocyclohexadiene-cis,cis-1,2-diol-1-carboxylate + NAD+ <=> 4-Fluorocatechol + NADH + CO2 + H+ (R08113, EC 1.3.1.25). Catalysed by dihydroxycyclohexadiene carboxylate dehydrogenase: Marme_1558.
- Tetrachlorocatechol <=> Tetrachloro-cis,cis-muconate. Tetrachlorocatechol + Oxygen <=> Tetrachloro-cis,cis-muconate (R09134, EC 1.13.11.1). Catalysed by catechol 1,2-dioxygenase: Marme_3628.
- 2,3,5-Trichlorodienelactone <=> 2,3,5-Trichloromaleylacetate. 2,3,5-Trichlorodienelactone + H2O <=> 2,3,5-Trichloromaleylacetate (R09136, EC 3.1.1.45). Catalysed by carboxymethylenebutenolidase: Marme_3503.
- Benzo[a]pyrene <=> Benzo[a]pyrene-cis-9,10-dihydrodiol. Benzo[a]pyrene + Oxygen + NADH + H+ <=> Benzo[a]pyrene-cis-9,10-dihydrodiol + NAD+ (R09159, EC 1.14.12.12). Catalysed by naphthalene 1,2-dioxygenase ferredoxin component: Marme_2406.
- 3-Chloro-2-methyldienelactone <=> 3-Chloro-2-methylmaleylacetate. 3-Chloro-2-methyldienelactone + H2O <=> 3-Chloro-2-methylmaleylacetate (R09220, EC 3.1.1.45). Catalysed by carboxymethylenebutenolidase: Marme_3503.
- 2-Chloro-5-methyl-cis-dienelactone <=> 2-Chloro-5-methylmaleylacetate. 2-Chloro-5-methyl-cis-dienelactone + H2O <=> 2-Chloro-5-methylmaleylacetate (R09222, EC 3.1.1.45). Catalysed by carboxymethylenebutenolidase: Marme_3503.
- 2,4-Dinitrotoluene <=> 4-Methyl-5-nitrocatechol. 2,4-Dinitrotoluene + NADH + Oxygen + H+ <=> 4-Methyl-5-nitrocatechol + NAD+ + Nitrite (R09233, EC 1.14.12.24). Catalysed by naphthalene 1,2-dioxygenase ferredoxin component: Marme_2406.
- 3-O-Methylgallate <=> 2-Pyrone-4,6-dicarboxylate. 3-O-Methylgallate + Oxygen <=> 2-Pyrone-4,6-dicarboxylate + Methanol (R04280, EC 1.13.11.8). Catalysed by protocatechuate 4,5-dioxygenase, alpha chain: Marme_0835.
- Gallate <=> (1E)-4-Oxobut-1-ene-1,2,4-tricarboxylate. Gallate + Oxygen <=> (1E)-4-Oxobut-1-ene-1,2,4-tricarboxylate (R09565, EC 1.13.11.8). Catalysed by protocatechuate 4,5-dioxygenase, alpha chain: Marme_0835.
- 3-O-Methylgallate <=> 4-Carboxy-2-hydroxy-6-methoxy-6-oxohexa-2,4-dienoate. 3-O-Methylgallate + Oxygen <=> 4-Carboxy-2-hydroxy-6-methoxy-6-oxohexa-2,4-dienoate (R09272, EC 1.13.11.8). Catalysed by protocatechuate 4,5-dioxygenase, alpha chain: Marme_0835.
- Oxamate <=> Ammonia + Oxalate. Oxamate + H2O <=> Oxalate + Ammonia (R11617, EC 3.5.1.126). Catalysed by oxamate amidohydrolase: Marme_0158.
- 3,24-Dioxocholest-4-en-26-oyl-CoA <=> 3-Oxochol-4-en-24-oyl-CoA. 3,24-Dioxocholest-4-en-26-oyl-CoA + CoA <=> 3-Oxochol-4-en-24-oyl-CoA + Propanoyl-CoA (R13467, EC 2.3.1.16). Catalysed by acetyl-CoA acyltransferase: Marme_2898.
- 3,22-Dioxochol-4-en-24-oyl-CoA <=> 3-Oxopregnene-20-carboxyl-CoA. 3,22-Dioxochol-4-en-24-oyl-CoA + CoA <=> 3-Oxopregnene-20-carboxyl-CoA + Acetyl-CoA (R13471, EC 2.3.1.16). Catalysed by acetyl-CoA acyltransferase: Marme_2898.
- 3-[(3aS,4S,5R,7aS)-5-Hydroxy-7a-methyl-1-oxooctahydro-1H-inden-4-yl]-3-oxopropanoyl-CoA <=> (3aS,4S,5R,7aS)-5-Hydroxy-7a-methyl-1-oxooctahydro-1H-indene-4-carboxyl-CoA + Acetyl-CoA. 3-[(3aS,4S,5R,7aS)-5-Hydroxy-7a-methyl-1-oxooctahydro-1H-inden-4-yl]-3-oxopropanoyl-CoA + CoA <=> (3aS,4S,5R,7aS)-5-Hydroxy-7a-methyl-1-oxooctahydro-1H-indene-4-carboxyl-CoA + Acetyl-CoA (R13479, EC 2.3.1.16). Catalysed by acetyl-CoA acyltransferase: Marme_2898.
- 9-Carboxy-6-methyl-3,7-dioxononanoyl-CoA <=> 7-Carboxy-4-methyl-5-oxoheptanoyl-CoA. 9-Carboxy-6-methyl-3,7-dioxononanoyl-CoA + CoA <=> 7-Carboxy-4-methyl-5-oxoheptanoyl-CoA + Acetyl-CoA (R13483, EC 2.3.1.16). Catalysed by acetyl-CoA acyltransferase: Marme_2898.

Name of this pathway: Microbial metabolism in diverse environments - Marinomonas mediterranea
KEGG pathway mme01120

[Modules complete in this genome]
- Ectoine biosynthesis, aspartate => ectoine (M00033)
- Pentose phosphate pathway, non-oxidative phase, fructose-6P => ribose-5P (M00007)
- Benzoate degradation, benzoate => catechol / methylbenzoate => methylcatechol (M00551)
- Catechol ortho-cleavage, catechol => 3-oxoadipate (M00568)
- Phosphate acetyltransferase-acetate kinase pathway, acetyl-CoA => acetate (M00579)
- Salicylate degradation, salicylate => gentisate (M00638)
- Dimethylsulfoniopropionate (DMSP) degradation, cleavage pathway, DMSP => acetyl-CoA (M00991)

[Related pathways]
- Glycolysis / Gluconeogenesis; Citrate cycle (TCA cycle); Pentose phosphate pathway; Fructose and mannose metabolism; Ascorbate and aldarate metabolism; Purine metabolism; Glycine, serine and threonine metabolism; Lysine biosynthesis; Lysine degradation; Tyrosine metabolism; Phenylalanine metabolism; Chlorocyclohexane and chlorobenzene degradation; Benzoate degradation; Fluorobenzoate degradation; Inositol phosphate metabolism; Pyruvate metabolism; Xylene degradation; Toluene degradation; Polycyclic aromatic hydrocarbon degradation; Chloroalkane and chloroalkene degradation; Naphthalene degradation; Aminobenzoate degradation; Glyoxylate and dicarboxylate metabolism; Nitrotoluene degradation; Ethylbenzene degradation; Styrene degradation; Methane metabolism; Carbon fixation by Calvin cycle; Other carbon fixation pathways; Vitamin B6 metabolism; Nicotinate and nicotinamide metabolism; Pinene, camphor and geraniol degradation; Nitrogen metabolism; Sulfur metabolism; Caprolactam degradation
